Pathway: ABC transporters - Erwinia amylovora CFBP1430
KEGG pathway eam02010
Organism: Erwinia amylovora CFBP1430 (Prokaryotes > Bacteria > Enterobacteria > Erwinia)
Derived from the reference map by orthology, which does not show that the pathway is active here.
Class: Environmental Information Processing > Membrane transport

[Interactions and regulation (reference wiring, genes placed by orthology)]
  Sulfate/Thiosulfate is linked to the complex of cysA + cysW + cysU + cysP (relation type not given).
  Orthophosphate is linked to the complex of pstB3/pstB1 + pstA3/pstA1 + pstC3/pstC1 + pstS3/pstS1 (relation type not given).
  L-Lysine/L-Arginine/L-Ornithine is linked to the complex of hisQ + hisM + hisP (relation type not given).
  L-Glutamine is linked to the complex of glnQ + glnP + glnH (relation type not given).
  L-Histidine is linked to the complex of hisP + hisQ + hisM + hisJ (relation type not given).
  Lipopolysaccharide is linked to the complex of rfbB1 + rfbA1 (relation type not given).
  Taurine is linked to the complex of tauB + tauC + tauA (relation type not given).
  Alkanesulfonate is linked to the complex of ssuB + ssuC + ssuA (relation type not given).
  L-Arginine is linked to the complex of artP + artQ + artM + artI + artJ (relation type not given).
  L-Glutamate/L-Aspartate is linked to the complex of gltL + gltJ + gltK + gltI (relation type not given).
  Thiamine is linked to the complex of thiQ + thiP + thiB (relation type not given).
  Molybdate is linked to the complex of modF + modC + modB + modA (relation type not given).
  L-Cystine is linked to the complex of EAMY_0742 [tcyC] + EAMY_0743 [tcyB] + EAMY_0741 [tcyA] (relation type not given).
  L-Amino acid is linked to the complex of yhdZ + yhdY + yhdX + yhdW (relation type not given).
  Lipoprotein is linked to the complex of ycfV + ycfU/ycfW (relation type not given).
  Putrescine is linked to the complex of potI + potG + potF + potH (relation type not given).
  Lipopolysaccharide is linked to the complex of yhbG + ampH1 + yjgP (relation type not given).
  Heme is linked to the complex of ccmA + ccmB + ccmC (relation type not given).
  Betaine/Choline/L-Proline is linked to the complex of proV + proW + proX (relation type not given).
  L-Valine/L-Leucine/L-Isoleucine is linked to the complex of livF + livG + livM + livH + livJ (relation type not given).
  D-Methionine is linked to the complex of metN + metI + metQ/nlpA (relation type not given).
  Urea is linked to EAMY_1210 [urtE] (relation type not given).
  Oligopeptide is linked to the complex of oppF + oppD1 + oppC1 + oppB1 + oppA1/oppA3/mppA (relation type not given).
  Dipeptide/Heme/5-Aminolevulinate is linked to the complex of dppF + dppD3 + dppC3 + dppB3 + dppA3/dppA1 (relation type not given).
  Glutathione is linked to the complex of yliA + yliD + yliC + yliB (relation type not given).
  Phospholipid is linked to the complex of yrbF + yrbE + yrbC + yrbD + yrbB (relation type not given).
  Fe(III)hydroxamate is linked to the complex of fhuD + fhuB + fhuC (relation type not given).
  Zinc cation is linked to the complex of znuC + znuB + znuA (relation type not given).
  Fe2+/Manganese is linked to the complex of sitB + sitD + sitC + sitA (relation type not given).
  L-Arabinose is linked to the complex of araG + araH + araF (relation type not given).
  Methyl beta-D-galactoside is linked to the complex of mglA + mglC + mglB (relation type not given).
  AI-2/D-Ribose/D-Xylose is linked to the complex of rbsA + rbsC + rbsB (relation type not given).
  Biotin is linked to the complex of EAMY_2832 [bioN] + EAMY_2833 [bioM] + bioY (relation type not given).
  Biotin is linked to bioY (relation type not given).
  sn-Glycerol 3-phosphate is linked to the complex of ugpC + ugpE + ugpA + ugpB (relation type not given).

[Genes]
  cysP (EAMY_2494): Sulfate ABC transport system, thiosulfate-binding protein precursor [K02048]
  sbp (EAMY_0109): Sulfate-binding protein precursor [K23163]
  cysU (EAMY_2493): Sulfate ABC transport system, permease protein cysT [K02046]
  cysW (EAMY_2492): Sulfate ABC transport system, permease protein cysW [K02047]
  cysA (EAMY_2491): Sulfate ABC transport system, ATP-binding component [K02045; EC 7.3.2.3]
  tauA (EAMY_3407): Taurine-binding periplasmic protein precursor [K15551]
  tauC (EAMY_3405): Taurine transport permease protein tauC [K15552]
  tauB (EAMY_3406): Taurine ABC transporter, ATP-binding protein TauB [K10831; EC 7.6.2.7]
  ssuA (EAMY_1372): Aliphatic sulfonate ABC transporter, substrate-binding protein precursor [K15553]
  ssuC (EAMY_1370): Aliphatic sulfonate ABC transporter, permease protein [K15554]
  ssuB (EAMY_1369): Aliphatic sulfonate ABC transporter, ATP-binding protein [K15555; EC 7.6.2.14]
  modA (EAMY_1198): molybdate ABC transport system, periplasmic protein precursor [K02020]
  modB (EAMY_1199): molybdate ABC transport system, permease component [K02018]
  modC (EAMY_1200): molybdate ABC transport systems, ATPase component [K02017; EC 7.3.2.5]
  modF (EAMY_1193): putative molybdate-specific ABC transport system, ATP-binding component [K05776]
  thiB (EAMY_2915): Thiamine ABC transport system, periplasmic component [K02064]
  thiP (EAMY_2916): Thiamine ABC transport system, inner membrane component [K02063]
  thiQ (EAMY_2917): Thiamine ABC transport system, ATP-binding component [K02062; EC 7.6.2.15]
  potF (EAMY_1305): putrescine ABC transport system, periplasmic component [K11073]
  potI (EAMY_1308): putrescine ABC transport system, inner membrane component [K11074]
  potH (EAMY_1307): putrescine ABC transport system, inner membrane component [K11075]
  potG (EAMY_1306): putrescine ABC transport system, ATP-binding component [K11076; EC 7.6.2.16]
  proX (EAMY_2715): Glycine betaine/L-proline ABC transport system, periplasmic component [K02002]
  proW (EAMY_2714): Glycine betaine/L-proline ABC transport system, inner membrane component [K02001]
  proV (EAMY_2713): glycine betaine/proline ABC transport system, ATP-binding component [K02000; EC 7.6.2.9]
  yrbC (EAMY_0326): Protein yrbC precursor [K07323]
  yrbD (EAMY_0325): Uncharacterized protein yrbD precursor [K02067]
  yrbE (EAMY_0324): UPF0393 inner membrane protein yrbE [K02066]
  yrbB (EAMY_0327): Uncharacterized protein yrbB [K07122]
  yrbF (EAMY_0323): putative ABC transport system, ATP-binding component [K02065]
  rbsB (EAMY_0021): D-ribose transport periplasmic binding protein precursor [K10439]
  rbsC (EAMY_0020): Ribose transport system permease protein rbsC [K10440]
  rbsA (EAMY_0019): high affinity ribose transport protein [K10441; EC 7.5.2.7]
  rbsD (EAMY_0018): High affinity ribose transport protein rbsD [K06726; EC 5.4.99.62]
  araF (EAMY_1727): ABC transport system, D-galactose-binding periplasmic protein precursor [K10537]
  araH (EAMY_1729): L-arabinose transport system permease protein araH [K10538]
  araG (EAMY_1728): ABC L-arabinose transport system, ATPase component [K10539; EC 7.5.2.12]
  mglB (EAMY_2288): galactoside ABC transport system, periplasmic component precursor mglB [K10540]
  mglC (EAMY_2286): Galactoside ABC transport system, permease protein mglC [K10541]
  mglA (EAMY_2287): galactoside ABC transport system, ATPase component mglA [K10542; EC 7.5.2.11]
  ugpB (EAMY_3484): sn-glycerol-3-phosphate ABC transport system, periplasmic component ugpB [K05813]
  ugpA (EAMY_3483): sn-glycerol-3-phosphate ABC transport system, inner membrane component ugpA [K05814]
  ugpE (EAMY_3482): Sn-glycerol-3-phosphate ABC transport system, inner membrane component [K05815]
  ugpC (EAMY_3481): sn-glycerol 3-phosphate ABC transport system, ATP-binding component [K05816; EC 7.6.2.10]
  pstS3 (EAMY_3694): PhosphateABC transport system, periplasmic component pstS precursor (PBP) [K02040]
  pstS1 (EAMY_0940): putative phosphate binding protein [K02040]
  pstC3 (EAMY_3693): Phosphate ABC transport system inner membrane component pstC [K02037]
  pstC1 (EAMY_2546): putative phosphate ABC transport system permease protein pstC [K02037]
  pstA3 (EAMY_3692): Phosphate ABC transport system, inner membrane component pstA [K02038]
  pstA1 (EAMY_2545): putative phosphate ABC transport system, permease component [K02038]
  pstB3 (EAMY_3691): phosphate ABC transport system, ATP-binding component pstB [K02036; EC 7.3.2.1]
  pstB1 (EAMY_2544): Phosphate ABC transport system, ATP-binding component [K02036; EC 7.3.2.1]
  hisM (EAMY_2400): Histidine ABC transport system, inner membrane component [K10015]
  hisQ (EAMY_2401): Histidine ABC transport system, inner membrane component [K10016]
  hisP (EAMY_2399): histidine ABC transport system, ATP-binding component [K10017; EC 7.4.2.1]
  hisJ (EAMY_2402): Histidine ABC transport system, periplasmic component [K10014]
  glnH (EAMY_1273): glutamine ABC transport system, periplasmic component [K10036]
  glnP (EAMY_1272): glutamine ABC transport system, inner membrane component [K10037]
  glnQ (EAMY_1271): glutamine ABC transport system, ATP-binding component [K10038; EC 7.4.2.1]
  artJ (EAMY_1311): Arginine ABC transport system, periplasmic component [K09996]
  artI (EAMY_1314): Arginine ABC transport system, periplasmic component [K09997]
  artM (EAMY_1312): Arginine ABC transport system, inner membrane component [K09998]
  artQ (EAMY_1313): Arginine ABC transport system, inner membrane component [K09999]
  artP (EAMY_1315): arginine ABC transport system, ATP-binding component [K10000; EC 7.4.2.1]
  gltI (EAMY_1130): putative glutamate/aspartate ABC transport system, periplasmic component [K10001]
  gltK (EAMY_1127): putative glutamate/aspartate ABC transport system, inner membrane component [K10002]
  gltJ (EAMY_1128): putative glutamate/aspartate ABC transport system, inner membrane component [K10003]
  gltL (EAMY_1126): putative glutamate/aspartate ABC transport system, ATP-binding component [K10004; EC 7.4.2.1]
  yhdW (EAMY_0266): putative ABC transport system, periplasmic component [K09969]
  yhdX (EAMY_0265): putative ABC transport system, inner membrane component [K09970]
  yhdY (EAMY_0264): putative ABC transport system, inner membrane component [K09971]
  yhdZ (EAMY_0263): putative ABC transport system, ATP-binding component [K09972; EC 7.4.2.1]
  EAMY_0741: putative ABC transport system, periplasmic component [K02424]
  EAMY_0743: putative ABC transport system, inner membrane component [K10009]
  EAMY_0742: putative ABC transport system, ATP-binding component [K10010; EC 7.4.2.1]
  livJ (EAMY_3489): branched-chain amino acid ABC transport system, periplasmic component [K01999]
  livH (EAMY_3488): branched-chain amino acid ABC transport system, inner membrane component [K01997]
  livM (EAMY_3487): branched-chain amino acid ABC transport system, inner membrane component [K01998]
  livG (EAMY_3486): branched-chain amino acid ABC transport system, ATP-binding component [K01995]
  livF (EAMY_3485): branched-chain amino acid ABC transport system, ATP-binding component [K01996]
  metQ (EAMY_2730): Methionine ABC transport system, periplasmic component [K02073]
  nlpA (EAMY_0408): D-methionine-binding lipoprotein metQ precursor [K02073]
  metI (EAMY_2729): Methionine ABC transport system, inner membrane component [K02072]
  metN (EAMY_2728): Methionine ABC transport system, ATP-binding component [K02071]
  EAMY_1210: putative ABC transport system, ATP-binding component [K11963]
  oppA1 (EAMY_1937): Oligopeptide ABC transport system, periplasmic protein precursor oppA [K15580]
  oppA3 (EAMY_1938): Oligopeptide ABC transport system, periplasmic protein precursor oppA [K15580]
  mppA (EAMY_1868): Periplasmic murein peptide-binding protein precursor [K15580]
  oppB1 (EAMY_1936): Oligopeptide ABC transport system, inner membrane component oppB [K15581]
  oppC1 (EAMY_1935): Oligopeptide ABC transport system, inner membrane component oppC [K15582]
  oppD1 (EAMY_1934): Oligopeptide ABC transport system, ATP-binding protein oppD [K15583]
  oppF (EAMY_1933): Oligopeptide ABC transport system, ATP-binding protein oppF [K10823]
  dppA3 (EAMY_3613): putative ABC transport system, periplasmic component [K12368]
  dppA1 (EAMY_1805): putative ABC transport system, periplasmic component [K12368]
  dppB3 (EAMY_3612): putative ABC transport system, inner membrane component [K12369]
  dppC3 (EAMY_3611): putative ABC transport system, inner membrane component [K12370]
  dppD3 (EAMY_3610): putative ABC transport system, ATP-binding component [K12371]
  dppF (EAMY_3609): putative ABC transport system, ATP-binding component [K12372]
  sapA (EAMY_1880): Peptide ABC transport system, periplasmic protein sapA precursor [K19226]
  sapB (EAMY_1881): Peptide ABC transport system, inner membrane component [K19227]
  sapC (EAMY_1882): Peptide ABC transport system, inner membrane component [K19228]
  sapD (EAMY_1883): peptide ABC transport system, ATPase component [K19229]
  sapF (EAMY_1884): Peptide ABC transport system, ATPase component [K19230]
  yliB (EAMY_1290): putative ABC transport system, periplasmic component [K13889]
  yliC (EAMY_1291): putative ABC transport system, inner membrane component [K13890]
  yliD (EAMY_1292): putative ABC transport system, inner membrane component [K13891]
  yliA (EAMY_1289): putative ABC transport system, ATP-binding component [K13892]
  yejA (EAMY_2311): putative ABC transport system, periplasmic component [K13893]
  yejB (EAMY_2312): putative ABC transport system, inner membrane component [K13894]
  yejE (EAMY_2313): putative ABC transport system, inner membrane component [K13895]
  yejF (EAMY_2314): putative ABC transport system, ATP-binding component [K13896]
  fhuD (EAMY_2773): Ferrichrome ABC transport system, periplasmic protein precursor [K23227]
  fhuB (EAMY_2772): Ferrichrome ABC transport system, permease protein fhuB [K23228]
  fhuC (EAMY_2774): ferrichrome ABC transport system, ATP-binding component [K10829; EC 7.2.2.16]
  znuA (EAMY_2060): putative ABC zinc2+ transport system, periplasmic component [K09815]
  znuB (EAMY_2062): putative ABC zinc2+ transport system, inner membrane component [K09816]
  znuC (EAMY_2061): putative ABC zinc2+ transport system, ATP-binding component [K09817; EC 7.2.2.20]
  sitA (EAMY_2160): Iron ABC transport system, periplasmic component [K11604]
  sitC (EAMY_2162): iron ABC transport system, inner membrane component [K11605]
  sitD (EAMY_2163): iron ABC transport system, inner membrane component [K11606]
  sitB (EAMY_2161): Iron ABC transport system, ATP-binding component [K11607]
  bioY (EAMY_2831): Uncharacterized protein TP_0228 [K03523]
  EAMY_2832: putative ABC transport system, inner membrane component [K16783]
  EAMY_2833: putative ABC transport system, ATP-binding component [K16784; EC 7.6.2.-]
  rfbA1 (EAMY_2236): O-antigen export system permease protein rfbA [K09690]
  rfbB1 (EAMY_2235): putative O-antigen export system ATP-binding protein [K09691; EC 7.5.2.14]
  ycfU (EAMY_1522): Lipoprotein releasing system, transmembrane protein [K09808]
  ycfW (EAMY_1524): Lipoprotein releasing system, transmembrane protein [K09808]
  ycfV (EAMY_1523): Lipoprotein-releasing system ATP-binding protein [K09810; EC 7.6.2.-]
  ccmD (EAMY_2444): Heme exporter protein D [K02196]
  ccmC (EAMY_2445): Heme exporter protein C [K02195]
  ccmB (EAMY_2446): Heme exporter protein B [K02194]
  ccmA (EAMY_2447): ATP binding protein of heme exporter A [K02193; EC 7.6.2.5]
  yjgP (EAMY_0377): Inner membrane protein yjgP [K07091]
  ampH1 (EAMY_0378): beta-lactamase/D-alanine carboxypeptidase ampH [K11720]
  yhbG (EAMY_0317): LPS export porin complex, cytoplasmic ABC-type ATPase subunit [K06861; EC 7.5.2.5]
  ftsX (EAMY_3494): Cell division protein ftsX homolog [K09811]
  ftsE (EAMY_3495): cell division ATP-binding protein [K09812]
  msbA (EAMY_1350): Lipid A export ATP-binding/permease protein msbA [K11085; EC 7.5.2.6]
  smdA (EAMY_0993): heterodimeric multidrug efflux pump [K18889]
  smdB (EAMY_0994): Heterodimeric multidrug efflux pump [K18890]
  bapA (EAMY_3564): putative ABC transport system, permease/ATP-binding protein [K18893]
  prtD (EAMY_3579): Type I secretion system ATPase, PrtD [K12536]
  cydC (EAMY_1329): cysteine ABC transport system, ATP-binding/permease protein cydC [K16012]
  cydD (EAMY_1330): cysteine ABC transport system, ATP-binding/permease protein cydD [K16013]
  yojI3 (EAMY_2334): ABC transporter ATP-binding protein yojI [K06159]
